Quorum sensing - Xanthomonas sp. CFBP 8445
KEGG pathway xab02024
Organism: Xanthomonas sp. CFBP 8445 (Prokaryotes > Bacteria > other Gammaproteobacteria > Xanthomonas)
The steps and any description are KEGG's general ones. This genome's genes are matched to them by orthology.
Only part of this genome's gene assignments is listed here.
Class: Cellular Processes > Cellular community - prokaryotes

Quorum sensing (QS) is a regulatory system that allows bacteria to share information about cell density and adjust gene expression accordingly. All QS bacteria produce and release chemical signal molecules called autoinducers (AIs) that increase in concentration as a function of cell density. The most commonly studied AIs belong to one of the following three categories: acylated homoserine lactones, also referred to as AI-1, used by Gram-negative bacteria; peptide signals, used by Gram-positive bacteria; and AI-2, used by both Gram-negative and Gram-positive bacteria. QS can be divided into at least 4 steps: production of AIs by the bacterial cell; release of AIs, either actively or passively, into the surrounding environment; recognition of AIs by specific receptors; and leading to changes in gene regulation once they exceed a threshold concentration. The processes controlled by QS include virulence, competence, conjugation, antibiotic production, motility, sporulation, and biofilm formation.

Genes:
NUG21_05680: phospholipase C, phosphocholine-specific [K01114; EC 3.1.4.3]
ribA (NUG21_03535): GTP cyclohydrolase II [K01497; EC 3.5.4.25]
trpE (NUG21_19620): anthranilate synthase component I [K01657; EC 4.1.3.27]
secE (NUG21_16220): preprotein translocase subunit SecE [K03073]
secG (NUG21_13645): preprotein translocase subunit SecG [K03075]
secY (NUG21_16055): preprotein translocase subunit SecY [K03076]
ftsY (NUG21_13450): fused signal recognition particle receptor [K03110]
yajC (NUG21_12685): preprotein translocase subunit YajC [K03210]
yidC (NUG21_20950): YidC/Oxa1 family membrane protein insertase [K03217]
crp (NUG21_19025): CRP/FNR family transcriptional regulator, cyclic AMP receptor protein [K10914]
ribD (NUG21_17220): diaminohydroxyphosphoribosylaminopyrimidine deaminase / 5-amino-6-(5-phosphoribosylamino)uracil reductase [K11752; EC 3.5.4.26, 1.1.1.193]
